A KEGG organism pathway
Organism: Azospirillum sp. TSH100 (Prokaryotes > Bacteria > Alphaproteobacteria > Azospirillum) (part 3 of 3)
Genes are placed on KEGG's reference pathway by orthology. The organism may not use every step.

Further reactions
* sn-Glycerol 3-phosphate <=> Glycerone phosphate. sn-Glycerol 3-phosphate + NAD+ <=> Glycerone phosphate + NADH + H+ (R00842, EC 1.1.1.94). Catalysed by glycerol-3-phosphate dehydrogenase (NAD(P)+): E6C72_02595.
* sn-Glycerol 3-phosphate <=> Glycerone phosphate. sn-Glycerol 3-phosphate + NADP+ <=> Glycerone phosphate + NADPH + H+ (R00844, EC 1.1.1.94). Catalysed by glycerol-3-phosphate dehydrogenase (NAD(P)+): E6C72_02595.
* sn-Glycerol 3-phosphate <=> Glycerone phosphate. sn-Glycerol 3-phosphate + FAD <=> Glycerone phosphate + FADH2 (R00848, EC 1.1.5.3). Catalysed by glycerol-3-phosphate dehydrogenase: E6C72_29170.
* sn-Glycerol 3-phosphate <=> 1-Acyl-sn-glycerol 3-phosphate. Acyl phosphate + sn-Glycerol 3-phosphate <=> 1-Acyl-sn-glycerol 3-phosphate + Orthophosphate (R12241, EC 2.3.1.275). Catalysed by acyl phosphate:glycerol-3-phosphate acyltransferase: plsY (E6C72_11005).
* D-Ribulose 5-phosphate <=> D-Xylulose 5-phosphate (R01529, EC 5.1.3.1). Catalysed by ribulose-phosphate 3-epimerase: E6C72_10810.
* 2-Polyprenyl-6-methoxyphenol <=> 2-Polyprenyl-6-methoxy-1,4-benzoquinone. 2-Polyprenyl-6-methoxyphenol + Oxygen <=> 2-Polyprenyl-6-methoxy-1,4-benzoquinone + H2O (R08773, EC 1.14.13.-). Catalysed by 2-octaprenyl-6-methoxyphenol hydroxylase: E6C72_26475.
* 2-Polyprenyl-6-methoxy-1,4-benzoquinone <=> 2-Polyprenyl-3-methyl-6-methoxy-1,4-benzoquinone. 2-Polyprenyl-6-methoxy-1,4-benzoquinone + S-Adenosyl-L-methionine <=> 2-Polyprenyl-3-methyl-6-methoxy-1,4-benzoquinone + S-Adenosyl-L-homocysteine (R08774). Catalysed by demethylmenaquinone methyltransferase / 2-methoxy-6-polyprenyl-1,4-benzoquinol methylase: E6C72_05675, E6C72_23525.
* 2-Polyprenyl-3-methyl-6-methoxy-1,4-benzoquinone <=> 2-Polyprenyl-3-methyl-5-hydroxy-6-methoxy-1,4-benzoquinone. 2-Polyprenyl-3-methyl-6-methoxy-1,4-benzoquinone + Reduced acceptor + Oxygen <=> 2-Polyprenyl-3-methyl-5-hydroxy-6-methoxy-1,4-benzoquinone + Acceptor + H2O (R08775, EC 1.14.13.-). Catalysed by 3-demethoxyubiquinol 3-hydroxylase: E6C72_05970.
* D-Fructose 6-phosphate <=> D-Fructose 1,6-bisphosphate. ATP + D-Fructose 6-phosphate <=> ADP + D-Fructose 1,6-bisphosphate (R00756, EC 2.7.1.11). Catalysed by ATP-dependent phosphofructokinase / diphosphate-dependent phosphofructokinase: E6C72_11885.
* D-Fructose 1,6-bisphosphate <=> Glycerone phosphate + D-Glyceraldehyde 3-phosphate (R01068, EC 4.1.2.13). Catalysed by fructose-bisphosphate aldolase, class I: E6C72_08320.
* D-Glyceraldehyde 3-phosphate <=> Glycerone phosphate (R01015, EC 5.3.1.1). Catalysed by triosephosphate isomerase (TIM): E6C72_10065.
* D-Glyceraldehyde 3-phosphate <=> 3-Phospho-D-glyceroyl phosphate. D-Glyceraldehyde 3-phosphate + Orthophosphate + NAD+ <=> 3-Phospho-D-glyceroyl phosphate + NADH + H+ (R01061, EC 1.2.1.12). Catalysed by glyceraldehyde 3-phosphate dehydrogenase (phosphorylating): gap (E6C72_08345), gap (E6C72_24880).
* D-Glyceraldehyde 3-phosphate + D-Fructose 6-phosphate <=> D-Erythrose 4-phosphate + D-Xylulose 5-phosphate. D-Fructose 6-phosphate + D-Glyceraldehyde 3-phosphate <=> D-Erythrose 4-phosphate + D-Xylulose 5-phosphate (R01067, EC 2.2.1.1). Catalysed by transketolase: tkt (E6C72_08350), E6C72_18370, E6C72_18375.
* D-Glyceraldehyde 3-phosphate + Sedoheptulose 7-phosphate <=> D-Xylulose 5-phosphate + D-Ribose 5-phosphate. Sedoheptulose 7-phosphate + D-Glyceraldehyde 3-phosphate <=> D-Ribose 5-phosphate + D-Xylulose 5-phosphate (R01641, EC 2.2.1.1). Catalysed by transketolase: tkt, E6C72_18370, E6C72_18375.
* D-Ribose 5-phosphate <=> 5-Phospho-alpha-D-ribose 1-diphosphate. ATP + D-Ribose 5-phosphate <=> AMP + 5-Phospho-alpha-D-ribose 1-diphosphate (R01049, EC 2.7.6.1). Catalysed by ribose-phosphate pyrophosphokinase: E6C72_01070, prs (E6C72_30000).
* D-Ribose 5-phosphate <=> D-Ribulose 5-phosphate (R01056, EC 5.3.1.6). Catalysed by ribose 5-phosphate isomerase B: rpiB (E6C72_08540).
* D-Glyceraldehyde 3-phosphate + Sedoheptulose 7-phosphate <=> D-Erythrose 4-phosphate + D-Fructose 6-phosphate. Sedoheptulose 7-phosphate + D-Glyceraldehyde 3-phosphate <=> D-Erythrose 4-phosphate + D-Fructose 6-phosphate (R08575, EC 2.2.1.2). Catalysed by transaldolase: fsa (E6C72_02495).
* D-Fructose 6-phosphate <=> D-Fructose 1,6-bisphosphate. D-Fructose 1,6-bisphosphate + H2O <=> D-Fructose 6-phosphate + Orthophosphate (R00762, EC 3.1.3.11). Catalysed by fructose-1,6-bisphosphatase II / sedoheptulose-1,7-bisphosphatase: glpX (E6C72_08935).
* D-Fructose 6-phosphate <=> D-Fructose 1,6-bisphosphate. Diphosphate + D-Fructose 6-phosphate <=> Orthophosphate + D-Fructose 1,6-bisphosphate (R00764, EC 2.7.1.90). Catalysed by ATP-dependent phosphofructokinase / diphosphate-dependent phosphofructokinase: E6C72_11885.
* 2-Oxoadipate <=> Glutaryl-CoA. 2-Oxoadipate + CoA + NAD+ <=> Glutaryl-CoA + CO2 + NADH + H+ (R01933, EC 1.2.1.-). Catalysed by dihydrolipoyl dehydrogenase: E6C72_02520, lpdA; 2-oxoglutarate dehydrogenase E2 component (dihydrolipoamide succinyltransferase): odhB.
* Glutaryl-CoA <=> Crotonoyl-CoA. Glutaryl-CoA + Electron-transferring flavoprotein <=> Crotonoyl-CoA + Reduced electron-transferring flavoprotein + CO2 (R02488, EC 1.3.8.6). Catalysed by glutaryl-CoA dehydrogenase: E6C72_26340.
* Indole <=> L-Tryptophan. L-Serine + Indole <=> L-Tryptophan + H2O (R00674, EC 4.2.1.20). Catalysed by tryptophan synthase alpha chain: E6C72_05150; tryptophan synthase beta chain: trpB.
* L-Arginine <=> Urea + L-Ornithine. L-Arginine + H2O <=> L-Ornithine + Urea (R00551, EC 3.5.3.1). Catalysed by arginase: rocF (E6C72_23665).
* Urea-1-carboxylate <=> CO2. Urea-1-carboxylate + H2O <=> 2 CO2 + 2 Ammonia (R00005, EC 3.5.1.54). Catalysed by allophanate hydrolase: atzF (E6C72_15840), atzF (E6C72_24400).
* Agmatine <=> Putrescine. Agmatine + H2O <=> Putrescine + Urea (R01157, EC 3.5.3.11). Catalysed by agmatinase: speB (E6C72_15725).
* Agmatine <=> N-Carbamoylputrescine. Agmatine + H2O <=> N-Carbamoylputrescine + Ammonia (R01416, EC 3.5.3.12). Catalysed by agmatine deiminase: E6C72_19710.
* Propanoyl-CoA <=> (S)-Methylmalonyl-CoA. ATP + Propanoyl-CoA + HCO3- <=> ADP + Orthophosphate + (S)-Methylmalonyl-CoA (R01859, EC 6.4.1.3). Catalysed by propionyl-CoA carboxylase alpha subunit: E6C72_18995; propionyl-CoA carboxylase beta subunit: E6C72_19000.
* Prephenate <=> 3-(4-Hydroxyphenyl)pyruvate. Prephenate + NAD+ <=> 3-(4-Hydroxyphenyl)pyruvate + CO2 + NADH + H+ (R01728, EC 1.3.1.12). Catalysed by cyclohexadieny/prephenate dehydrogenase: E6C72_26190.
* Isocitrate <=> Oxalosuccinate. Isocitrate + NADP+ <=> Oxalosuccinate + NADPH + H+ (R01899, EC 1.1.1.42). Catalysed by isocitrate dehydrogenase: E6C72_11610, E6C72_11645.
* Oxalosuccinate <=> 2-Oxoglutarate. Oxalosuccinate <=> 2-Oxoglutarate + CO2 (R00268, EC 1.1.1.42). Catalysed by isocitrate dehydrogenase: E6C72_11610, E6C72_11645.
* (S)-Malate <=> Fumarate. (S)-Malate <=> Fumarate + H2O (R01082, EC 4.2.1.2). Catalysed by fumarate hydratase, class I: E6C72_17415; fumarate hydratase, class II: fumC (E6C72_11930).
* alpha-D-Glucose 6-phosphate <=> beta-D-Glucose 6-phosphate (R02739, EC 5.3.1.9). Catalysed by glucose-6-phosphate isomerase: E6C72_07500.
* beta-D-Glucose 6-phosphate <=> D-Glucono-1,5-lactone 6-phosphate. beta-D-Glucose 6-phosphate + NADP+ <=> D-Glucono-1,5-lactone 6-phosphate + NADPH + H+ (R02736, EC 1.1.1.363, 1.1.1.49). Catalysed by glucose-6-phosphate 1-dehydrogenase: zwf (E6C72_18500).
* D-Glucono-1,5-lactone 6-phosphate <=> 6-Phospho-D-gluconate. D-Glucono-1,5-lactone 6-phosphate + H2O <=> 6-Phospho-D-gluconate (R02035, EC 3.1.1.31). Catalysed by 6-phosphogluconolactonase: E6C72_22640.
* beta-D-Glucose 6-phosphate <=> D-Glucono-1,5-lactone 6-phosphate. beta-D-Glucose 6-phosphate + NAD+ <=> D-Glucono-1,5-lactone 6-phosphate + NADH + H+ (R10907, EC 1.1.1.363). Catalysed by glucose-6-phosphate 1-dehydrogenase: zwf.
* alpha-D-Glucose 6-phosphate <=> beta-D-Fructose 6-phosphate (R02740, EC 5.3.1.9). Catalysed by glucose-6-phosphate isomerase: E6C72_07500.
* alpha-D-Glucose 6-phosphate <=> D-Fructose 6-phosphate (R13199, EC 5.3.1.9). Catalysed by glucose-6-phosphate isomerase: E6C72_07500.
* D-Glucose 6-phosphate <=> D-Glucose. ATP + D-Glucose <=> ADP + D-Glucose 6-phosphate (R00299, EC 2.7.1.2). Catalysed by glucokinase: E6C72_03195.
* D-Glucose <=> D-Glucono-1,5-lactone. D-Glucose + Quinone <=> D-Glucono-1,5-lactone + Hydroquinone (R00305, EC 1.1.5.9). Catalysed by glucose dehydrogenase: E6C72_24190.
* D-Gluconic acid <=> 6-Phospho-D-gluconate. ATP + D-Gluconic acid <=> ADP + 6-Phospho-D-gluconate (R01737, EC 2.7.1.12). Catalysed by gluconokinase: E6C72_26005.
* D-Glucose <=> D-Glucono-1,5-lactone. D-Glucose + Ubiquinone <=> D-Glucono-1,5-lactone + Ubiquinol (R06620, EC 1.1.5.2). Catalysed by quinoprotein glucose dehydrogenase: E6C72_30130.
* D-Glucose 6-phosphate <=> D-Fructose 6-phosphate (R00771, EC 5.3.1.9). Catalysed by glucose-6-phosphate isomerase: E6C72_07500.
* D-Glucose 6-phosphate <=> 1D-myo-Inositol 3-phosphate (R07324, EC 5.5.1.4). Catalysed by myo-inositol-1-phosphate synthase: E6C72_28995.
* 1D-myo-Inositol 3-phosphate <=> myo-Inositol. 1D-myo-Inositol 3-phosphate + H2O <=> myo-Inositol + Orthophosphate (R01187, EC 3.1.3.25). Catalysed by myo-inositol-1(or 4)-monophosphatase: E6C72_08290.
* myo-Inositol <=> 2,4,6/3,5-Pentahydroxycyclohexanone. myo-Inositol + NAD+ <=> 2,4,6/3,5-Pentahydroxycyclohexanone + NADH + H+ (R01183, EC 1.1.1.18). Catalysed by myo-inositol 2-dehydrogenase / D-chiro-inositol 1-dehydrogenase: E6C72_13850.
* Starch <=> D-Glucose 1-phosphate. Starch + Orthophosphate <=> Amylose + D-Glucose 1-phosphate (R02111, EC 2.4.1.1). Catalysed by glycogen phosphorylase: E6C72_10300; 4-alpha-glucanotransferase: malQ (E6C72_15190).
* Starch <=> Maltose + Dextrin. Starch <=> Dextrin + Maltose (R02112, EC 3.2.1.1). Catalysed by maltose alpha-D-glucosyltransferase / alpha-amylase: E6C72_00070, treS (E6C72_15210).
* Maltodextrin <=> Maltose. Maltodextrin + H2O <=> Maltose (R11262, EC 3.2.1.1). Catalysed by maltose alpha-D-glucosyltransferase / alpha-amylase: E6C72_00070, treS.
* L-Homoserine <=> O-Succinyl-L-homoserine. Succinyl-CoA + L-Homoserine <=> CoA + O-Succinyl-L-homoserine (R01777, EC 2.3.1.46). Catalysed by homoserine O-acetyltransferase/O-succinyltransferase: E6C72_16875, E6C72_17605.
* O-Succinyl-L-homoserine <=> Succinate + L-Cystathionine. O-Succinyl-L-homoserine + L-Cysteine <=> L-Cystathionine + Succinate (R03260, EC 2.5.1.48). Catalysed by cystathionine gamma-synthase: E6C72_21120.
* Succinate <=> Succinyl-CoA. ATP + Succinate + CoA <=> ADP + Orthophosphate + Succinyl-CoA (R00405, EC 6.2.1.5). Catalysed by succinyl-CoA synthetase alpha subunit: sucD (E6C72_05800), sucD (E6C72_16665); succinyl-CoA synthetase beta subunit: sucC (E6C72_05805), sucC (E6C72_16660).
* Succinate <=> Fumarate. Quinone + Succinate <=> Hydroquinone + Fumarate (R02164, EC 1.3.5.1). Catalysed by succinate dehydrogenase flavoprotein subunit: E6C72_03705; succinate dehydrogenase iron-sulfur subunit: E6C72_03700; succinate dehydrogenase cytochrome b subunit: sdhC (E6C72_03715); succinate dehydrogenase membrane anchor subunit: sdhD (E6C72_03710).
* Succinate <=> Succinyl-CoA. Succinyl-CoA + Acetate <=> Acetyl-CoA + Succinate (R10343, EC 2.8.3.18). Catalysed by succinyl-CoA:acetate CoA-transferase: E6C72_27225.
* L-Threonine <=> Glycine. L-Threonine <=> Glycine + Acetaldehyde (R00751, EC 4.1.2.48). Catalysed by threonine aldolase: E6C72_25450.
* L-Threonine <=> 2-Oxobutanoate. L-Threonine <=> 2-Oxobutanoate + Ammonia (R00996, EC 4.3.1.19). Catalysed by threonine dehydratase: E6C72_09920, E6C72_20735, ilvA; L-serine/L-threonine ammonia-lyase: E6C72_11680.
* Penicillin <=> 6-Aminopenicillanate. Penicillin + H2O <=> Carboxylate + 6-Aminopenicillanate (R02170, EC 3.5.1.11). Catalysed by penicillin G amidase: E6C72_09925.
* Penicillin <=> Penicilloic acid. Penicillin + H2O <=> Penicilloic acid (R06363, EC 3.5.2.6). Catalysed by beta-lactamase class A: bla (E6C72_14190).
* Fe-coproporphyrin III <=> Coproporphyrin III. Fe-coproporphyrin III + 2 H+ <=> Coproporphyrin III + Fe2+ (R11329, EC 4.99.1.9). Catalysed by protoporphyrin/coproporphyrin ferrochelatase: hemH.
* Aminofructose 6-phosphate <=> Iminoerythrose 4-phosphate. Aminofructose 6-phosphate + D-Ribose 5-phosphate <=> Iminoerythrose 4-phosphate + Sedoheptulose 7-phosphate (R06590, EC 2.2.1.1). Catalysed by transketolase: tkt, E6C72_18370, E6C72_18375.
* 4,4'-Diaponeurosporene <=> 4,4'-Diaponeurosporenic acid. 4,4'-Diaponeurosporene + 3 Reduced acceptor + 3 Oxygen <=> 4,4'-Diaponeurosporenic acid + 3 Acceptor + 4 H2O (R07654). Catalysed by diapolycopene oxygenase: crtI (E6C72_21090).
* 4,4'-Diapolycopene <=> 4,4'-Diapolycopenedial. 4,4'-Diapolycopene + 4 Reduced acceptor + 4 Oxygen <=> 4,4'-Diapolycopenedial + 4 Acceptor + 6 H2O (R09671, EC 1.14.99.44). Catalysed by diapolycopene oxygenase: crtI.
* AMP <=> ADP. ATP + AMP <=> 2 ADP (R00127, EC 2.7.4.3). Catalysed by adenylate kinase: E6C72_06975.
* IMP <=> 1-(5'-Phosphoribosyl)-5-formamido-4-imidazolecarboxamide. IMP + H2O <=> 1-(5'-Phosphoribosyl)-5-formamido-4-imidazolecarboxamide (R01127, EC 3.5.4.10). Catalysed by phosphoribosylaminoimidazolecarboxamide formyltransferase / IMP cyclohydrolase: purH (E6C72_03435).
* IMP <=> Xanthosine 5'-phosphate. IMP + NAD+ + H2O <=> Xanthosine 5'-phosphate + NADH + H+ (R01130, EC 1.1.1.205). Catalysed by IMP dehydrogenase: guaB (E6C72_00420).
* Xanthosine 5'-phosphate <=> Xanthine. Xanthosine 5'-phosphate + Diphosphate <=> Xanthine + 5-Phospho-alpha-D-ribose 1-diphosphate (R02142, EC 2.4.2.22). Catalysed by xanthine phosphoribosyltransferase: E6C72_05260.
* Xanthosine 5'-phosphate <=> Xanthosine. Xanthosine 5'-phosphate + H2O <=> Xanthosine + Orthophosphate (R02719, EC 3.1.3.5). Catalysed by 5'/3'-nucleotidase: surE (E6C72_10425); 5'-nucleotidase / UDP-sugar diphosphatase: E6C72_20760.
* Xanthosine <=> Xanthine. Xanthosine + Orthophosphate <=> Xanthine + alpha-D-Ribose 1-phosphate (R02297, EC 2.4.2.1). Catalysed by purine-nucleoside phosphorylase: E6C72_17010.
* L-Asparagine <=> L-Aspartate. L-Asparagine + H2O <=> L-Aspartate + Ammonia (R00485, EC 3.5.1.1). Catalysed by L-asparaginase: E6C72_05725, E6C72_24910; L-asparaginase / beta-aspartyl-peptidase: E6C72_13980.
* Sulfate <=> Adenylyl sulfate. ATP + Sulfate <=> Diphosphate + Adenylyl sulfate (R00529, EC 2.7.7.4). Catalysed by bifunctional enzyme CysN/CysC: cysC (E6C72_08155), cysN (E6C72_30195); sulfate adenylyltransferase subunit 2: E6C72_08160, cysD (E6C72_30200).
* L-Asparagine <=> L-Aspartate. ATP + L-Aspartate + L-Glutamine + H2O <=> AMP + Diphosphate + L-Asparagine + L-Glutamate (R00578, EC 6.3.5.4). Catalysed by asparagine synthase (glutamine-hydrolysing): asnB (E6C72_13090), E6C72_13320, asnB (E6C72_24140), E6C72_30725, asnB (E6C72_31070).
* N-Acetylornithine <=> L-Ornithine. N-Acetylornithine + H2O <=> Acetate + L-Ornithine (R00669, EC 3.5.1.16). Catalysed by acetylornithine deacetylase: E6C72_16205, argE (E6C72_22845), E6C72_24745.
* (S)-Lactate <=> Pyruvate. (S)-Lactate + NAD+ <=> Pyruvate + NADH + H+ (R00703, EC 1.1.1.27). Catalysed by L-lactate dehydrogenase: E6C72_05205.
* Ethanol <=> Acetaldehyde. Ethanol + NADP+ <=> Acetaldehyde + NADPH + H+ (R00746, EC 1.1.1.2). Catalysed by alcohol dehydrogenase (NADP+): E6C72_17950, E6C72_21420.
* Ethanol <=> Acetaldehyde. Ethanol + NAD+ <=> Acetaldehyde + NADH + H+ (R00754, EC 1.1.1.1). Catalysed by alcohol dehydrogenase: E6C72_19490; S-(hydroxymethyl)glutathione dehydrogenase / alcohol dehydrogenase: E6C72_21155; acetaldehyde dehydrogenase / alcohol dehydrogenase: adhE (E6C72_13765); alcohol dehydrogenase: yiaY (E6C72_00190).
* 5-Phosphoribosylamine <=> 5-Phospho-alpha-D-ribose 1-diphosphate. 5-Phosphoribosylamine + Diphosphate + L-Glutamate <=> L-Glutamine + 5-Phospho-alpha-D-ribose 1-diphosphate + H2O (R01072, EC 2.4.2.14). Catalysed by amidophosphoribosyltransferase: E6C72_11720.
* L-Leucine <=> 4-Methyl-2-oxopentanoate. L-Leucine + 2-Oxoglutarate <=> 4-Methyl-2-oxopentanoate + L-Glutamate (R01090, EC 2.6.1.42). Catalysed by branched-chain amino acid aminotransferase: E6C72_03690, E6C72_19095, E6C72_24060.
* Butanoyl-CoA <=> Crotonoyl-CoA. Butanoyl-CoA + FAD <=> FADH2 + Crotonoyl-CoA (R01175, EC 1.3.8.1, 1.3.8.7). Catalysed by butyryl-CoA dehydrogenase: E6C72_14295; acyl-CoA dehydrogenase: E6C72_24640, E6C72_30180.
* Phenyllactate <=> Phenylpyruvate. Phenyllactate + NAD+ <=> Phenylpyruvate + NADH + H+ (R01370, EC 1.1.1.237). Catalysed by hydroxycarboxylate dehydrogenase B: E6C72_16090, E6C72_23440.
* Phenyllactate <=> Phenylpyruvate. Phenyllactate + NADP+ <=> Phenylpyruvate + NADPH + H+ (R01371, EC 1.1.1.237). Catalysed by hydroxycarboxylate dehydrogenase B: E6C72_16090, E6C72_23440.
* alpha-D-Glucose <=> beta-D-Glucose (R01602, EC 5.1.3.3). Catalysed by aldose 1-epimerase: E6C72_10355, E6C72_13540, E6C72_28355.
* beta-D-Glucose <=> beta-D-Glucose 6-phosphate. ATP + beta-D-Glucose <=> ADP + beta-D-Glucose 6-phosphate (R01600, EC 2.7.1.2). Catalysed by glucokinase: E6C72_03195.
* Apo-[acyl-carrier protein] <=> Acyl-carrier protein. CoA + Apo-[acyl-carrier protein] <=> Adenosine 3',5'-bisphosphate + Acyl-carrier protein (R01625, EC 2.7.8.7). Catalysed by holo-[acyl-carrier protein] synthase: E6C72_09105.
* alpha-D-Glucose <=> alpha-D-Glucose 6-phosphate. ATP + alpha-D-Glucose <=> ADP + alpha-D-Glucose 6-phosphate (R01786, EC 2.7.1.2). Catalysed by glucokinase: E6C72_03195.
* N-Acetylornithine <=> N-Acetyl-L-glutamate 5-semialdehyde. N-Acetylornithine + 2-Oxoglutarate <=> N-Acetyl-L-glutamate 5-semialdehyde + L-Glutamate (R02283, EC 2.6.1.11). Catalysed by acetylornithine/N-succinyldiaminopimelate aminotransferase: E6C72_02855.
* Prunasin <=> Mandelonitrile. Prunasin + H2O <=> Mandelonitrile + D-Glucose (R02558, EC 3.2.1.21). Catalysed by beta-glucosidase: E6C72_19400, E6C72_27505, E6C72_28090, E6C72_30095.
* (R,R)-Butane-2,3-diol <=> (R)-Acetoin. (R,R)-Butane-2,3-diol + NAD+ <=> (R)-Acetoin + NADH + H+ (R02946, EC 1.1.1.4). Catalysed by (R,R)-butanediol dehydrogenase / meso-butanediol dehydrogenase / diacetyl reductase: E6C72_08000; meso-butanediol dehydrogenase / (S,S)-butanediol dehydrogenase / diacetyl reductase: E6C72_08005.
* Prunasin <=> Amygdalin. Prunasin + D-Glucose <=> Amygdalin + H2O (R02985, EC 3.2.1.21). Catalysed by beta-glucosidase: E6C72_19400, E6C72_27505, E6C72_28090, E6C72_30095.
* (S)-3-Hydroxybutanoyl-CoA <=> Crotonoyl-CoA. (S)-3-Hydroxybutanoyl-CoA <=> Crotonoyl-CoA + H2O (R03026, EC 4.2.1.17). Catalysed by enoyl-CoA hydratase: E6C72_05295.
* (S)-2-Methylbutanoyl-CoA <=> 2-Methylbut-2-enoyl-CoA. (S)-2-Methylbutanoyl-CoA + Acceptor <=> 2-Methylbut-2-enoyl-CoA + Reduced acceptor (R03172, EC 1.3.8.1, 1.3.8.7). Catalysed by butyryl-CoA dehydrogenase: E6C72_14295; acyl-CoA dehydrogenase: E6C72_24640, E6C72_30180.
* (R)-3-(4-Hydroxyphenyl)lactate <=> 3-(4-Hydroxyphenyl)pyruvate. (R)-3-(4-Hydroxyphenyl)lactate + NAD+ <=> 3-(4-Hydroxyphenyl)pyruvate + NADH + H+ (R03337, EC 1.1.1.237). Catalysed by hydroxycarboxylate dehydrogenase B: E6C72_16090, E6C72_23440.
* (R)-3-(4-Hydroxyphenyl)lactate <=> 3-(4-Hydroxyphenyl)pyruvate. (R)-3-(4-Hydroxyphenyl)lactate + NADP+ <=> 3-(4-Hydroxyphenyl)pyruvate + NADPH + H+ (R03339, EC 1.1.1.237). Catalysed by hydroxycarboxylate dehydrogenase B: E6C72_16090, E6C72_23440.
* (S,S)-Butane-2,3-diol <=> (S)-Acetoin. (S,S)-Butane-2,3-diol + NAD+ <=> (S)-Acetoin + NADH + H+ (R03707, EC 1.1.1.76). Catalysed by meso-butanediol dehydrogenase / (S,S)-butanediol dehydrogenase / diacetyl reductase: E6C72_08005.
* 5-Phosphoribosylamine <=> 5'-Phosphoribosylglycinamide. ATP + 5-Phosphoribosylamine + Glycine <=> ADP + Orthophosphate + 5'-Phosphoribosylglycinamide (R04144, EC 6.3.4.13). Catalysed by phosphoribosylamine---glycine ligase: purD (E6C72_00110).
* 5'-Phosphoribosylglycinamide <=> 5'-Phosphoribosyl-N-formylglycinamide. 10-Formyltetrahydrofolate + 5'-Phosphoribosylglycinamide <=> Tetrahydrofolate + 5'-Phosphoribosyl-N-formylglycinamide (R04325, EC 2.1.2.2). Catalysed by phosphoribosylglycinamide formyltransferase 1: E6C72_09755.
* 5'-Phosphoribosyl-N-formylglycinamide <=> 2-(Formamido)-N1-(5'-phosphoribosyl)acetamidine. ATP + 5'-Phosphoribosyl-N-formylglycinamide + L-Glutamine + H2O <=> ADP + Orthophosphate + 2-(Formamido)-N1-(5'-phosphoribosyl)acetamidine + L-Glutamate (R04463, EC 6.3.5.3). Catalysed by phosphoribosylformylglycinamidine synthase subunit PurS: purS (E6C72_07150); phosphoribosylformylglycinamidine synthase subunit PurQ / glutaminase: purQ; phosphoribosylformylglycinamidine synthase subunit PurL: purL (E6C72_01355).
* 2-(Formamido)-N1-(5'-phosphoribosyl)acetamidine <=> Aminoimidazole ribotide. ATP + 2-(Formamido)-N1-(5'-phosphoribosyl)acetamidine <=> ADP + Orthophosphate + Aminoimidazole ribotide (R04208, EC 6.3.3.1). Catalysed by phosphoribosylformylglycinamidine cyclo-ligase: E6C72_09760.
* Aminoimidazole ribotide <=> 5-Carboxyamino-1-(5-phospho-D-ribosyl)imidazole. ATP + Aminoimidazole ribotide + HCO3- <=> ADP + Orthophosphate + 5-Carboxyamino-1-(5-phospho-D-ribosyl)imidazole (R07404, EC 6.3.4.18). Catalysed by 5-(carboxyamino)imidazole ribonucleotide synthase: E6C72_11905.
* 5-Carboxyamino-1-(5-phospho-D-ribosyl)imidazole <=> 1-(5-Phospho-D-ribosyl)-5-amino-4-imidazolecarboxylate (R07405, EC 5.4.99.18). Catalysed by 5-(carboxyamino)imidazole ribonucleotide mutase: purE (E6C72_11900).
* 1-(5-Phospho-D-ribosyl)-5-amino-4-imidazolecarboxylate <=> 1-(5'-Phosphoribosyl)-5-amino-4-(N-succinocarboxamide)-imidazole. ATP + 1-(5-Phospho-D-ribosyl)-5-amino-4-imidazolecarboxylate + L-Aspartate <=> ADP + Orthophosphate + 1-(5'-Phosphoribosyl)-5-amino-4-(N-succinocarboxamide)-imidazole (R04591, EC 6.3.2.6). Catalysed by phosphoribosylaminoimidazole-succinocarboxamide synthase: E6C72_07145, E6C72_27575.
* 1-(5'-Phosphoribosyl)-5-amino-4-(N-succinocarboxamide)-imidazole <=> 1-(5'-Phosphoribosyl)-5-amino-4-imidazolecarboxamide. 1-(5'-Phosphoribosyl)-5-amino-4-(N-succinocarboxamide)-imidazole <=> Fumarate + 1-(5'-Phosphoribosyl)-5-amino-4-imidazolecarboxamide (R04559, EC 4.3.2.2). Catalysed by adenylosuccinate lyase: E6C72_07305.
* 1-(5'-Phosphoribosyl)-5-amino-4-imidazolecarboxamide <=> 1-(5'-Phosphoribosyl)-5-formamido-4-imidazolecarboxamide. 10-Formyltetrahydrofolate + 1-(5'-Phosphoribosyl)-5-amino-4-imidazolecarboxamide <=> Tetrahydrofolate + 1-(5'-Phosphoribosyl)-5-formamido-4-imidazolecarboxamide (R04560, EC 2.1.2.3). Catalysed by phosphoribosylaminoimidazolecarboxamide formyltransferase / IMP cyclohydrolase: purH.
* 5'-Phosphoribosylglycinamide <=> 5'-Phosphoribosyl-N-formylglycinamide. Formate + ATP + 5'-Phosphoribosylglycinamide <=> ADP + Orthophosphate + 5'-Phosphoribosyl-N-formylglycinamide (R06974, EC 6.3.1.21). Catalysed by phosphoribosylglycinamide formyltransferase 2: purT (E6C72_18670).
* (2S,3S)-3-Hydroxy-2-methylbutanoyl-CoA <=> 2-Methylbut-2-enoyl-CoA. (2S,3S)-3-Hydroxy-2-methylbutanoyl-CoA <=> 2-Methylbut-2-enoyl-CoA + H2O (R04204, EC 4.2.1.17). Catalysed by enoyl-CoA hydratase: E6C72_05295.
* 2-Octaprenyl-6-methoxy-1,4-benzoquinone <=> 2-Octaprenyl-3-methyl-6-methoxy-1,4-benzoquinone. 2-Octaprenyl-6-methoxy-1,4-benzoquinone + S-Adenosyl-L-methionine <=> 2-Octaprenyl-3-methyl-6-methoxy-1,4-benzoquinone + S-Adenosyl-L-homocysteine (R04990). Catalysed by demethylmenaquinone methyltransferase / 2-methoxy-6-polyprenyl-1,4-benzoquinol methylase: E6C72_05675, E6C72_23525.
* Ethanol <=> Acetaldehyde. Ethanol + 2 Ferricytochrome c <=> 2 Ferrocytochrome c + Acetaldehyde + 2 H+ (R05198, EC 1.1.2.8). Catalysed by alcohol dehydrogenase (cytochrome c): E6C72_17530.
* 2-Octaprenyl-3-methyl-5-hydroxy-6-methoxy-1,4-benzoquinone <=> Ubiquinone-8. 2-Octaprenyl-3-methyl-5-hydroxy-6-methoxy-1,4-benzoquinone + S-Adenosyl-L-methionine <=> Ubiquinone-8 + S-Adenosyl-L-homocysteine (R05614, EC 2.1.1.64). Catalysed by 2-polyprenyl-6-hydroxyphenyl methylase / 3-demethylubiquinone-9 3-methyltransferase: ubiG.
* Ethanol <=> Acetaldehyde. Ethanol + Ubiquinone <=> Acetaldehyde + Ubiquinol (R09479, EC 1.1.5.5). Catalysed by alcohol dehydrogenase (quinone), cytochrome c subunit: E6C72_17970.
* dTDP-6-deoxy-beta-L-talose <=> dTDP-L-rhamnose (R10279, EC 5.1.3.25). Catalysed by dTDP-L-rhamnose 4-epimerase: E6C72_29000.
* meso-2,3-Butanediol <=> (S)-Acetoin. meso-2,3-Butanediol + NAD+ <=> (S)-Acetoin + NADH + H+ (R10504, EC 1.1.1.-). Catalysed by (R,R)-butanediol dehydrogenase / meso-butanediol dehydrogenase / diacetyl reductase: E6C72_08000.
* meso-2,3-Butanediol <=> (R)-Acetoin. meso-2,3-Butanediol + NAD+ <=> (R)-Acetoin + NADH + H+ (R10505, EC 1.1.1.-). Catalysed by meso-butanediol dehydrogenase / (S,S)-butanediol dehydrogenase / diacetyl reductase: E6C72_08005.
* UDP-glucose <=> D-Glucose 1-phosphate. UTP + D-Glucose 1-phosphate <=> Diphosphate + UDP-glucose (R00289, EC 2.7.7.9). Catalysed by UTP--glucose-1-phosphate uridylyltransferase: galU (E6C72_25960).
* D-Fructose <=> D-Fructose 6-phosphate. ATP + D-Fructose <=> ADP + D-Fructose 6-phosphate (R00760, EC 2.7.1.4). Catalysed by fructokinase: E6C72_06660, E6C72_25420, E6C72_29330.
* Sucrose <=> D-Fructose. Sucrose + H2O <=> D-Fructose + D-Glucose (R00801, EC 3.2.1.20). Catalysed by alpha-glucosidase: E6C72_12865, E6C72_24960.
* UDP-glucose <=> alpha,alpha'-Trehalose 6-phosphate. UDP-glucose + alpha-D-Glucose 6-phosphate <=> UDP + alpha,alpha'-Trehalose 6-phosphate (R02737, EC 2.4.1.15). Catalysed by trehalose 6-phosphate synthase: otsA (E6C72_03190).
* alpha,alpha'-Trehalose 6-phosphate <=> alpha,alpha-Trehalose. alpha,alpha'-Trehalose 6-phosphate + H2O <=> alpha,alpha-Trehalose + Orthophosphate (R02778, EC 3.1.3.12). Catalysed by trehalose 6-phosphate phosphatase: otsB (E6C72_06645).
* Enzyme N6-(dihydrolipoyl)lysine + NAD+ <=> Enzyme N6-(lipoyl)lysine + NADH + H+ (R07618, EC 1.8.1.4). Catalysed by dihydrolipoyl dehydrogenase: E6C72_02520, lpdA.

Other genes on the map
* E6C72_03130: pyruvate, phosphate dikinase [K01006; EC 2.7.9.1]
* plsX (E6C72_08615): phosphate acyltransferase PlsX [K03621; EC 2.3.1.274]
* E6C72_28495: ornithine monooxygenase [K10531; EC 1.14.13.195, 1.14.13.196]
* aguB (E6C72_09855): N-carbamoylputrescine amidase [K12251; EC 3.5.1.53]
* E6C72_21805: hypothetical protein [K24843]

This pathway is Biosynthesis of secondary metabolites - Azospirillum sp. TSH100.
KEGG pathway azs01110

Modules complete in this genome
* Valine/isoleucine biosynthesis, pyruvate => valine / 2-oxobutanoate => isoleucine (M00019)
* Cysteine biosynthesis, serine => cysteine (M00021)
* Tryptophan biosynthesis, chorismate => tryptophan (M00023)
* Phenylalanine biosynthesis, chorismate => phenylpyruvate => phenylalanine (M00024)
* Histidine biosynthesis, PRPP => histidine (M00026)
* Tyrosine biosynthesis, chorismate => arogenate => tyrosine (M00040)
* Glyoxylate cycle (M00012)
* Threonine biosynthesis, aspartate => homoserine => threonine (M00018)
* Heme biosynthesis, plants and bacteria, glutamate => heme (M00121)
* Leucine biosynthesis, 2-oxoisovalerate => 2-oxoisocaproate (M00432)
* dTDP-L-Rha biosynthesis, Glc-1P => dTDP-L-Rha (M00793)
